One subsystem of model (MSBIDynamics/HMPV-Host-VBOF), a genome-scale metabolic model of Homo sapiens: 4 reactions and 3 genes.
The model file names no subsystems; reactions are grouped by the subsystem or pathway that their identifiers have in BiGG, VMH, KEGG or MetaCyc, so a group may be only a fragment of its pathway.

reaction | equation | compartment | EC | gene rule | PMID
Itaconate--CoA ligase (GDP-forming), mitochondrial | Coenzyme A + GTP + Itaconate <=> GDP + Itaconyl CoA + Phosphate | mitochondria | 6.2.1.4 | SUCLG2 and SUCLG1 | -
Itaconate  CoA ligase  ADP forming   mitochondrial | ATP + Coenzyme A + Itaconate <=> ADP + Itaconyl CoA + Phosphate | mitochondria | 6.2.1.5 | SUCLA2 and SUCLG1 | -
Mesaconate--CoA ligase (ADP-forming), mitochondrial | ATP + Coenzyme A + Mesaconate;(E)-2-Methyl-2-butenedioic acid <=> ADP + Mesaconyl-CoA + Phosphate | mitochondria | - | SUCLG1 and SUCLA2 | -
Mesaconate--CoA ligase (GDP-forming) | Coenzyme A + GTP + Mesaconate;(E)-2-Methyl-2-butenedioic acid <=> GDP + Mesaconyl-CoA + Phosphate | mitochondria | - | SUCLG2 and SUCLG1 | -

Subsystem: C5-Branched dibasic acid metabolism